Pyrimidine metabolism - Mannheimia haemolytica 89010807N
KEGG pathway mhaq00240
Organism: Mannheimia haemolytica 89010807N (Prokaryotes > Bacteria > other Gammaproteobacteria > Mannheimia)
Projected from a reference pathway through KEGG orthologs, so not all of it need apply to this organism.
Class: Metabolism > Nucleotide metabolism

[Pyrimidine deoxyribonucleotide biosynthesis, UDP => dTTP (module M00938, complete in this genome)]
1. UDP => dUDP. dUDP + Thioredoxin disulfide + H2O <=> Thioredoxin + UDP (R02018, EC 1.17.4.1). Catalysed by ribonucleoside-diphosphate reductase alpha chain: WC39_06870, WC39_11305; ribonucleoside-diphosphate reductase beta chain: WC39_06875, WC39_11300.
2. dUDP <=> dUTP. ATP + dUDP <=> ADP + dUTP (R02331, EC 2.7.4.6). Catalysed by nucleoside-diphosphate kinase: WC39_09770.
3. dUTP => dUMP. dUTP + H2O <=> dUMP + Diphosphate (R02100, EC 3.6.1.23). Catalysed by dUTP diphosphatase: WC39_12260.
4. dUMP => dTMP. dUMP + 5,10-Methylenetetrahydrofolate <=> Dihydrofolate + dTMP (R02101, EC 2.1.1.45). Catalysed by thymidylate synthase: WC39_02445.
5. dTMP => dTDP. ATP + dTMP <=> ADP + dTDP (R02094, EC 2.7.4.9). Catalysed by dTMP kinase: WC39_01535.
6. dTDP <=> dTTP. ATP + dTDP <=> ADP + dTTP (R02093, EC 2.7.4.6). Catalysed by nucleoside-diphosphate kinase: WC39_09770.

[Pyrimidine ribonucleotide biosynthesis, UMP => UDP/UTP,CDP/CTP (module M00052, complete in this genome)]
1. UMP <=> UDP. ATP + UMP <=> ADP + UDP (R00158, EC 2.7.4.22). Catalysed by uridylate kinase: WC39_05090.
2. UDP <=> UTP. ATP + UDP <=> ADP + UTP (R00156, EC 2.7.4.6). Catalysed by nucleoside-diphosphate kinase: WC39_09770.
3. UTP => CTP. ATP + UTP + Ammonia <=> ADP + Orthophosphate + CTP (R00571, EC 6.3.4.2). Catalysed by CTP synthase: pyrG (WC39_02830). Alternatively: ATP + UTP + L-Glutamine + H2O <=> ADP + Orthophosphate + CTP + L-Glutamate (R00573, EC 6.3.4.2). Catalysed by CTP synthase: pyrG.
4. CTP <=> CDP. ATP + CDP <=> ADP + CTP (R00570, EC 2.7.4.6). Catalysed by nucleoside-diphosphate kinase: WC39_09770.

[Deoxyribonucleotide biosynthesis, ADP/GDP/CDP/UDP => dATP/dGTP/dCTP/dUTP (module M00053, complete in this genome)]
1. ADP => dADP. dADP + Thioredoxin disulfide + H2O <=> Thioredoxin + ADP (R02017, EC 1.17.4.1). Catalysed by ribonucleoside-diphosphate reductase alpha chain: WC39_06870, WC39_11305; ribonucleoside-diphosphate reductase beta chain: WC39_06875, WC39_11300.
2. dADP => dATP. ATP + dADP <=> ADP + dATP (R01137, EC 2.7.4.6). Catalysed by nucleoside-diphosphate kinase: WC39_09770.
3. New starting compound: GDP => dGDP. dGDP + Thioredoxin disulfide + H2O <=> GDP + Thioredoxin (R02019, EC 1.17.4.1). Catalysed by ribonucleoside-diphosphate reductase alpha chain: WC39_06870, WC39_11305; ribonucleoside-diphosphate reductase beta chain: WC39_06875, WC39_11300.
4. dGDP => dGTP. ATP + dGDP <=> ADP + dGTP (R01857, EC 2.7.4.6). Catalysed by nucleoside-diphosphate kinase: WC39_09770.
5. New starting compound: CDP => dCDP. dCDP + Thioredoxin disulfide + H2O <=> Thioredoxin + CDP (R02024, EC 1.17.4.1). Catalysed by ribonucleoside-diphosphate reductase alpha chain: WC39_06870, WC39_11305; ribonucleoside-diphosphate reductase beta chain: WC39_06875, WC39_11300.
6. dCDP <=> dCTP. ATP + dCDP <=> ADP + dCTP (R02326, EC 2.7.4.6). Catalysed by nucleoside-diphosphate kinase: WC39_09770.
7. New starting compound: UDP => dUDP. Reaction R02018 (WC39_06870, WC39_11305, WC39_06875, WC39_11300), as in step 1 of module M00938.
8. dUDP <=> dUTP. Reaction R02331 (WC39_09770), as in step 2 of module M00938.

[De novo pyrimidine biosynthesis, glutamine (+ PRPP) => UMP (module M00051, partly present)]
1. L-Glutamine => Carbamoyl phosphate. 2 ATP + L-Glutamine + HCO3- + H2O <=> 2 ADP + Orthophosphate + L-Glutamate + Carbamoyl phosphate (R00575, EC 6.3.5.5). Catalysed by carbamoyl-phosphate synthase large subunit: carB (WC39_00170); carbamoyl-phosphate synthase small subunit: WC39_00165.
2. Carbamoyl phosphate => N-Carbamoyl-L-aspartate. Reaction R01397. No gene is listed for this step.
3. N-Carbamoyl-L-aspartate <=> (S)-Dihydroorotate. Reaction R01993. No gene is listed for this step.
4. (S)-Dihydroorotate <=> Orotate. (S)-Dihydroorotate + Fumarate <=> Orotate + Succinate (R01867, EC 1.3.98.1). Catalysed by dihydroorotate dehydrogenase (fumarate): WC39_09975. Alternatively: (S)-Dihydroorotate + Quinone <=> Orotate + Hydroquinone (R01868, EC 1.3.5.2). Catalysed by dihydroorotate dehydrogenase: WC39_07850.
5. Orotate + 5-Phospho-alpha-D-ribose 1-diphosphate <=> Orotidine 5'-phosphate. Orotidine 5'-phosphate + Diphosphate <=> Orotate + 5-Phospho-alpha-D-ribose 1-diphosphate (R01870, EC 2.4.2.10). Catalysed by orotate phosphoribosyltransferase: pyrE (WC39_09700).
6. Orotidine 5'-phosphate => UMP. Orotidine 5'-phosphate <=> UMP + CO2 (R00965, EC 4.1.1.23). Catalysed by orotidine-5'-phosphate decarboxylase: WC39_06650.

[Further reactions]
  3-Oxopropanoate => 3-Hydroxypropanoate. 3-Hydroxypropanoate + NADP+ <=> 3-Oxopropanoate + NADPH + H+ (R09289, EC 1.1.1.-). Catalysed by 3-hydroxy acid dehydrogenase / malonic semialdehyde reductase: WC39_05700.
  Uracil => UMP. UMP + Diphosphate <=> Uracil + 5-Phospho-alpha-D-ribose 1-diphosphate (R00966, EC 2.4.2.9). Catalysed by uracil phosphoribosyltransferase: upp (WC39_09450); pyrimidine operon attenuation protein / uracil phosphoribosyltransferase: WC39_09435.
  UMP => Uridine. UMP + H2O <=> Uridine + Orthophosphate (R00963, EC 3.1.3.5). Catalysed by 5'/3'-nucleotidase: surE (WC39_02065); 5'-nucleotidase / UDP-sugar diphosphatase: ushA (WC39_06795).
  Uridine => UMP. ATP + Uridine <=> ADP + UMP (R00964, EC 2.7.1.48). Catalysed by uridine kinase: WC39_08465.
  UMP => Uracil. UMP + H2O <=> Uracil + D-Ribose 5-phosphate (R12955, EC 3.2.2.10). Catalysed by pyrimidine/purine-5'-nucleotide nucleosidase: WC39_10160.
  Uridine => UMP. UTP + Uridine <=> UDP + UMP (R00967). Catalysed by uridine kinase: WC39_08465.
  Uridine => UMP. GTP + Uridine <=> GDP + UMP (R00968, EC 2.7.1.48). Catalysed by uridine kinase: WC39_08465.
  Uridine => UMP. ITP + Uridine <=> IDP + UMP (R00970). Catalysed by uridine kinase: WC39_08465.
  Uridine <=> Uracil. Uridine + Orthophosphate <=> Uracil + alpha-D-Ribose 1-phosphate (R01876, EC 2.4.2.3). Catalysed by uridine phosphorylase: WC39_00420.
  Uridine => UMP. dGTP + Uridine <=> dGDP + UMP (R01880). Catalysed by uridine kinase: WC39_08465.
  Uridine => UMP. dTTP + Uridine <=> dTDP + UMP (R02097). Catalysed by uridine kinase: WC39_08465.
  Uridine => UMP. dCTP + Uridine <=> dCDP + UMP (R02327). Catalysed by uridine kinase: WC39_08465.
  Uridine => UMP. dUTP + Uridine <=> dUDP + UMP (R02332). Catalysed by uridine kinase: WC39_08465.
  dUMP => dUDP. ATP + dUMP <=> ADP + dUDP (R02098, EC 2.7.4.9). Catalysed by dTMP kinase: WC39_01535.
  dUMP => Deoxyuridine. dUMP + H2O <=> Deoxyuridine + Orthophosphate (R02102, EC 3.1.3.5). Catalysed by 5'/3'-nucleotidase: surE; 5'-nucleotidase / UDP-sugar diphosphatase: ushA.
  Deoxyuridine => dUMP. ATP + Deoxyuridine <=> ADP + dUMP (R02099, EC 2.7.1.21). Catalysed by thymidine kinase: WC39_07195.
  Deoxyuridine <=> Uracil. Deoxyuridine + Orthophosphate <=> Uracil + 2-Deoxy-D-ribose 1-phosphate (R02484, EC 2.4.2.3). Catalysed by uridine phosphorylase: WC39_00420.
  dTMP => Thymidine. dTMP + H2O <=> Thymidine + Orthophosphate (R01569, EC 3.1.3.5). Catalysed by 5'/3'-nucleotidase: surE; 5'-nucleotidase / UDP-sugar diphosphatase: ushA.
  Thymidine => dTMP. ATP + Thymidine <=> ADP + dTMP (R01567, EC 2.7.1.21). Catalysed by thymidine kinase: WC39_07195.
  dTMP => Thymine. dTMP + H2O <=> Thymine + 2-Deoxy-D-ribose 1-phosphate (R12956, EC 3.2.2.10). Catalysed by pyrimidine/purine-5'-nucleotide nucleosidase: WC39_10160.
  dTTP => dTMP. dTTP + H2O <=> dTMP + Diphosphate (R11323, EC 3.6.1.9). Catalysed by nucleoside triphosphate diphosphatase: WC39_06905.
  UTP => UMP. UTP + H2O <=> UMP + Diphosphate (R00662, EC 3.6.1.9). Catalysed by nucleoside triphosphate diphosphatase: WC39_06905.
  UTP => dUTP. UTP + Formate <=> dUTP + CO2 + H2O (R11635, EC 1.1.98.6). Catalysed by ribonucleoside-triphosphate reductase (formate): WC39_11080.
  CTP => CMP. CTP + H2O <=> CMP + Diphosphate (R00515, EC 3.6.1.9). Catalysed by nucleoside triphosphate diphosphatase: WC39_06905.
  CMP => Cytosine. CMP + H2O <=> Cytosine + D-Ribose 5-phosphate (R00510, EC 3.2.2.10). Catalysed by pyrimidine/purine-5'-nucleotide nucleosidase: WC39_10160.
  Cytidine => CMP. ATP + Cytidine <=> ADP + CMP (R00513, EC 2.7.1.48). Catalysed by uridine kinase: WC39_08465.
  CMP => Cytidine. CMP + H2O <=> Cytidine + Orthophosphate (R00511, EC 3.1.3.5). Catalysed by 5'/3'-nucleotidase: surE; 5'-nucleotidase / UDP-sugar diphosphatase: ushA.
  Cytidine => CMP. UTP + Cytidine <=> UDP + CMP (R00516). Catalysed by uridine kinase: WC39_08465.
  CMP <=> CDP. ATP + CMP <=> ADP + CDP (R00512, EC 2.7.4.25). Catalysed by CMP/dCMP kinase: WC39_06625.
  dCMP => Deoxycytidine. dCMP + H2O <=> Deoxycytidine + Orthophosphate (R01664, EC 3.1.3.5). Catalysed by 5'/3'-nucleotidase: surE; 5'-nucleotidase / UDP-sugar diphosphatase: ushA.
  dCMP <=> dCDP. ATP + dCMP <=> ADP + dCDP (R01665, EC 2.7.4.25). Catalysed by CMP/dCMP kinase: WC39_06625.
  2'-Deoxy-5-hydroxymethylcytidine-5'-diphosphate => 2'-Deoxy-5-hydroxymethylcytidine-5'-triphosphate. 2'-Deoxy-5-hydroxymethylcytidine-5'-diphosphate + ATP <=> 2'-Deoxy-5-hydroxymethylcytidine-5'-triphosphate + ADP (R00139, EC 2.7.4.6). Catalysed by nucleoside-diphosphate kinase: WC39_09770.
  Deoxycytidine => Deoxyuridine. Deoxycytidine + H2O <=> Deoxyuridine + Ammonia (R02485, EC 3.5.4.5). Catalysed by cytidine deaminase: WC39_04365.
  dCTP => dUTP. dCTP + H2O <=> dUTP + Ammonia (R02325, EC 3.5.4.13). Catalysed by dCTP deaminase: WC39_08470.
  Cytidine => CMP. GTP + Cytidine <=> GDP + CMP (R00517, EC 2.7.1.48). Catalysed by uridine kinase: WC39_08465.
  Cytidine => CMP. dATP + Cytidine <=> dADP + CMP (R01548). Catalysed by uridine kinase: WC39_08465.
  Cytidine => Uridine. Cytidine + H2O <=> Uridine + Ammonia (R01878, EC 3.5.4.5). Catalysed by cytidine deaminase: WC39_04365.
  Cytidine => CMP. dGTP + Cytidine <=> dGDP + CMP (R02091). Catalysed by uridine kinase: WC39_08465.
  Cytidine => CMP. dCTP + Cytidine <=> dCDP + CMP (R02371). Catalysed by uridine kinase: WC39_08465.
  Cytidine => CMP. dUTP + Cytidine <=> dUDP + CMP (R02372). Catalysed by uridine kinase: WC39_08465.
  CTP => dCTP. CTP + Formate <=> dCTP + CO2 + H2O (R11636, EC 1.1.98.6). Catalysed by ribonucleoside-triphosphate reductase (formate): WC39_11080.
  2',3'-Cyclic UMP => 3'-UMP. 2',3'-Cyclic UMP + H2O <=> 3'-UMP (R03538, EC 3.1.4.16). Catalysed by 2',3'-cyclic-nucleotide 2'-phosphodiesterase / 3'-nucleotidase: WC39_00940, cpdB (WC39_07125).
  3'-UMP => Uridine. 3'-UMP + H2O <=> Uridine + Orthophosphate (R01877, EC 3.1.3.6). Catalysed by 2',3'-cyclic-nucleotide 2'-phosphodiesterase / 3'-nucleotidase: WC39_00940, cpdB; 5'/3'-nucleotidase: surE.
  2',3'-Cyclic CMP => 3'-CMP. 2',3'-Cyclic CMP + H2O <=> 3'-CMP (R03929, EC 3.1.4.16). Catalysed by 2',3'-cyclic-nucleotide 2'-phosphodiesterase / 3'-nucleotidase: WC39_00940, cpdB.
  3'-CMP => Cytidine. 3'-CMP + H2O <=> Cytidine + Orthophosphate (R02370, EC 3.1.3.6). Catalysed by 2',3'-cyclic-nucleotide 2'-phosphodiesterase / 3'-nucleotidase: WC39_00940, cpdB; 5'/3'-nucleotidase: surE.

[Modules complete in this genome]
  Pyrimidine ribonucleotide biosynthesis, UMP => UDP/UTP,CDP/CTP (M00052)
  Deoxyribonucleotide biosynthesis, ADP/GDP/CDP/UDP => dATP/dGTP/dCTP/dUTP (M00053)
  Pyrimidine deoxyribonucleotide biosynthesis, UDP => dTTP (M00938)
